A KEGG organism pathway
Organism: Anastrepha ludens (Mexican fruit fly) (Eukaryotes > Animals > Insects > Diptera)
Projected from a reference pathway through KEGG orthologs, so not all of it need apply to this organism.

[Reactions]
  6-Hydroxyhexanoic acid => Adipate semialdehyde. 6-Hydroxyhexanoic acid + NADP+ <=> Adipate semialdehyde + NADPH + H+ (R05231, EC 1.1.1.2). Catalysed by alcohol dehydrogenase (NADP+): 128854862.
  1-Hydroxymethylnaphthalene => 1-Naphthaldehyde. 1-Hydroxymethylnaphthalene + NAD+ <=> 1-Naphthaldehyde + NADH + H+ (R06917, EC 1.1.1.1). Catalysed by S-(hydroxymethyl)glutathione dehydrogenase / alcohol dehydrogenase: Fdh (128862984).
  (2-Naphthyl)methanol => 2-Naphthaldehyde. (2-Naphthyl)methanol + NAD+ <=> 2-Naphthaldehyde + NADH + H+ (R06927, EC 1.1.1.1). Catalysed by S-(hydroxymethyl)glutathione dehydrogenase / alcohol dehydrogenase: Fdh.

The pathway described above: Degradation of aromatic compounds - Anastrepha ludens (Mexican fruit fly)
KEGG pathway alud01220
Class: Pathway map
